# Metabolic pathways - Thermodesulfobacterium geofontis (part 3 of 4)
KEGG pathway top01100
Organism: Thermodesulfobacterium geofontis (Prokaryotes > Bacteria > Thermodesulfobacteriota > Thermodesulfobacterium)
Genes are placed on KEGG's reference pathway by orthology. The organism may not use every step.

## Pantothenate biosynthesis, valine/L-aspartate => pantothenate (module M00119, partly present)
(5) (R)-Pantoate + beta-Alanine <=> Pantothenate. ATP + (R)-Pantoate + beta-Alanine <=> AMP + Diphosphate + Pantothenate (R02473, EC 6.3.2.1). Catalysed by pantoate--beta-alanine ligase: TOPB45_0205.

## Fatty acid biosynthesis, initiation (module M00082, partly present)
(1) Acetyl-CoA <=> Malonyl-CoA. ATP + Acetyl-CoA + HCO3- <=> ADP + Orthophosphate + Malonyl-CoA (R00742, EC 6.4.1.2). Catalysed by acetyl-CoA carboxylase, biotin carboxylase subunit: TOPB45_0712; acetyl-CoA carboxylase carboxyl transferase subunit alpha: TOPB45_1273.
(2) Malonyl-CoA <=> Malonyl-[acyl-carrier protein]. Malonyl-CoA + Acyl-carrier protein <=> CoA + Malonyl-[acyl-carrier protein] (R01626, EC 2.3.1.39). Catalysed by [acyl-carrier-protein] S-malonyltransferase: TOPB45_0674.
(3) From the substrate of step 1: Acetyl-CoA <=> Acetyl-[acyl-carrier protein]. Reaction R01624. No gene is listed for this step.
(4) Acetyl-[acyl-carrier protein] + Malonyl-[acyl-carrier protein] <=> Acetoacetyl-[acp]. Acetyl-[acyl-carrier protein] + Malonyl-[acyl-carrier protein] <=> Acetoacetyl-[acp] + CO2 + Acyl-carrier protein (R04355, EC 2.3.1.179). Catalysed by 3-oxoacyl-[acyl-carrier-protein] synthase II: TOPB45_0015, TOPB45_1299.
  Alternative to steps 3-4: Acetyl-CoA + Malonyl-[acyl-carrier protein] <=> Acetoacetyl-[acp]. Acetyl-CoA + Malonyl-[acyl-carrier protein] <=> Acetoacetyl-[acp] + CoA + CO2 (R10707, EC 2.3.1.180). Catalysed by 3-oxoacyl-[acyl-carrier-protein] synthase III: TOPB45_0085.

## Adenine ribonucleotide degradation, AMP => Urate (module M00958, partly present)
(1) AMP <=> IMP. Reaction R00181. No gene is listed for this step.
(2) IMP <=> Inosine. IMP + H2O <=> Inosine + Orthophosphate (R01126, EC 3.1.3.5, 3.1.3.-). Catalysed by 5'/3'-nucleotidase: TOPB45_0530; GMP/IMP 5'-nucleotidase: TOPB45_0867.
(3) From the substrate of step 1: AMP <=> Adenosine. AMP + H2O <=> Adenosine + Orthophosphate (R00183, EC 3.1.3.5). Catalysed by 5'/3'-nucleotidase: TOPB45_0530.
(4) Adenosine <=> Inosine. Adenosine + H2O <=> Inosine + Ammonia (R01560, EC 3.5.4.4). Catalysed by purine-nucleoside/S-methyl-5'-thioadenosine phosphorylase / adenosine deaminase: TOPB45_1148.
(5) Inosine <=> Hypoxanthine. Inosine + Orthophosphate <=> Hypoxanthine + alpha-D-Ribose 1-phosphate (R01863, EC 2.4.2.1). Catalysed by purine-nucleoside phosphorylase: TOPB45_1162; purine-nucleoside/S-methyl-5'-thioadenosine phosphorylase / adenosine deaminase: TOPB45_1148.
(6) Hypoxanthine <=> Xanthine. Reaction R01768 or R01769. No gene is listed for this step.
(7) Xanthine <=> Urate. Reaction R02103 or R02107. No gene is listed for this step.

## Isoleucine biosynthesis, pyruvate => 2-oxobutanoate (module M00535, partly present)
(1) Pyruvate <=> (R)-2-Methylmalate. Reaction R07399. No gene is listed for this step.
(2) (R)-2-Methylmalate <=> 2-Methylmaleate. (R)-2-Methylmalate <=> 2-Methylmaleate + H2O (R03896, EC 4.2.1.35). Catalysed by 3-isopropylmalate/(R)-2-methylmalate dehydratase large subunit: TOPB45_1287; 3-isopropylmalate/(R)-2-methylmalate dehydratase small subunit: TOPB45_1288.
(3) 2-Methylmaleate <=> D-erythro-3-Methylmalate. 2-Methylmaleate + H2O <=> D-erythro-3-Methylmalate (R03898, EC 4.2.1.35). Catalysed by 3-isopropylmalate/(R)-2-methylmalate dehydratase large subunit: TOPB45_1287; 3-isopropylmalate/(R)-2-methylmalate dehydratase small subunit: TOPB45_1288.
(4) D-erythro-3-Methylmalate <=> 2-Oxobutanoate. 2-Oxobutanoate + CO2 + NADH + H+ <=> D-erythro-3-Methylmalate + NAD+ (R00994, EC 1.1.1.85). Catalysed by 3-isopropylmalate dehydrogenase: TOPB45_0906.

## Thiamine salvage pathway, HMP/HET => TMP (module M00899, partly present)
(1) 5-(2-Hydroxyethyl)-4-methylthiazole <=> 4-Methyl-5-(2-phosphooxyethyl)thiazole. Reaction R04448. No gene is listed for this step.
(2) New starting compound: 4-Amino-5-hydroxymethyl-2-methylpyrimidine <=> 4-Amino-2-methyl-5-(phosphooxymethyl)pyrimidine. ATP + 4-Amino-5-hydroxymethyl-2-methylpyrimidine <=> ADP + 4-Amino-2-methyl-5-(phosphooxymethyl)pyrimidine (R03471, EC 2.7.1.49). Catalysed by hydroxymethylpyrimidine/phosphomethylpyrimidine kinase: TOPB45_0595.
(3) 4-Amino-2-methyl-5-(phosphooxymethyl)pyrimidine <=> 4-Amino-5-hydroxymethyl-2-methylpyrimidine diphosphate. Reaction R04509 (TOPB45_0595), as in step 4 of module M00896.
(4) 4-Amino-5-hydroxymethyl-2-methylpyrimidine diphosphate + 4-Methyl-5-(2-phosphooxyethyl)thiazole <=> Thiamin monophosphate. 4-Amino-5-hydroxymethyl-2-methylpyrimidine diphosphate + 4-Methyl-5-(2-phosphooxyethyl)thiazole <=> Diphosphate + Thiamin monophosphate (R03223, EC 2.5.1.3). Catalysed by thiamine-phosphate pyrophosphorylase: TOPB45_0313.

## Methionine degradation (module M00035, partly present)
(1) L-Methionine <=> S-Adenosyl-L-methionine. Orthophosphate + Diphosphate + S-Adenosyl-L-methionine <=> ATP + L-Methionine + H2O (R00177, EC 2.5.1.6). Catalysed by S-adenosylmethionine synthetase: TOPB45_0620.
(2) S-Adenosyl-L-methionine <=> S-Adenosyl-L-homocysteine. Reaction R04858. No gene is listed for this step.
(3) S-Adenosyl-L-homocysteine <=> L-Homocysteine. S-Adenosyl-L-homocysteine + H2O <=> Adenosine + L-Homocysteine (R00192, EC 3.13.2.1). Catalysed by adenosylhomocysteinase: TOPB45_0621.
(4) L-Serine + L-Homocysteine <=> L-Cystathionine. Reaction R01290. No gene is listed for this step.

## Polyamine biosynthesis, arginine => agmatine => putrescine => spermidine (module M00133, partly present)
(1) L-Arginine <=> Agmatine. Reaction R00566. No gene is listed for this step.
(2) Agmatine <=> Putrescine. Reaction R01157. No gene is listed for this step.
(3) New starting compound: S-Adenosyl-L-methionine <=> S-Adenosylmethioninamine. S-Adenosyl-L-methionine + H+ <=> S-Adenosylmethioninamine + CO2 (R00178, EC 4.1.1.50). Catalysed by S-adenosylmethionine decarboxylase: TOPB45_0230, TOPB45_0826.
(4) S-Adenosylmethioninamine + Putrescine <=> Spermidine. S-Adenosylmethioninamine + Putrescine <=> 5'-Methylthioadenosine + Spermidine (R01920, EC 2.5.1.16). Catalysed by spermidine synthase: TOPB45_0231, TOPB45_0740.

## Glycogen degradation, glycogen => glucose-6P (module M00855, partly present)
(1) Starch <=> D-Glucose 1-phosphate. Starch + Orthophosphate <=> Amylose + D-Glucose 1-phosphate (R02111, EC 2.4.1.1). Catalysed by glycogen phosphorylase: TOPB45_0279.
(2) D-Glucose 1-phosphate <=> D-Glucose 6-phosphate (R08639, EC 5.4.2.2). Catalysed by phosphomannomutase / phosphoglucomutase: TOPB45_0214.

## Guanine ribonucleotide degradation, GMP => Urate (module M00959, partly present)
(1) GMP <=> Guanosine. GMP + H2O <=> Guanosine + Orthophosphate (R01227, EC 3.1.3.5, 3.1.3.-). Catalysed by 5'/3'-nucleotidase: TOPB45_0530; GMP/IMP 5'-nucleotidase: TOPB45_0867.
(2) Guanosine <=> Guanine. Guanosine + Orthophosphate <=> Guanine + alpha-D-Ribose 1-phosphate (R02147, EC 2.4.2.1). Catalysed by purine-nucleoside phosphorylase: TOPB45_1162; purine-nucleoside/S-methyl-5'-thioadenosine phosphorylase / adenosine deaminase: TOPB45_1148.
(3) Guanine <=> Xanthine. Reaction R01676. No gene is listed for this step.
(4) Xanthine <=> Urate. Reaction R02103 or R02107. No gene is listed for this step.

## GDP-DDmanHep biosynthesis, sedoheptulose-7P => GDP-DDmanHep (module M01028, partly present)
(1) Sedoheptulose 7-phosphate <=> D-glycero-alpha-D-manno-Heptose 7-phosphate (R09769, EC 5.3.1.28). Catalysed by D-sedoheptulose 7-phosphate isomerase: TOPB45_0822.
(2) D-glycero-alpha-D-manno-Heptose 7-phosphate <=> D-glycero-alpha-D-manno-Heptose 1,7-bisphosphate. Reaction R09770. No gene is listed for this step.
(3) D-glycero-alpha-D-manno-Heptose 1,7-bisphosphate <=> D-glycero-alpha-D-manno-Heptose 1-phosphate. D-glycero-alpha-D-manno-Heptose 1,7-bisphosphate + H2O <=> D-glycero-alpha-D-manno-Heptose 1-phosphate + Orthophosphate (R09771, EC 3.1.3.83). Catalysed by D-glycero-D-manno-heptose 1,7-bisphosphate phosphatase: TOPB45_1164.
(4) D-glycero-alpha-D-manno-Heptose 1-phosphate <=> GDP-D-glycero-alpha-D-manno-heptose. Reaction R09772. No gene is listed for this step.

## Further reactions
  Acetoacetyl-[acp] <=> (3R)-3-Hydroxybutanoyl-[acyl-carrier protein]. (3R)-3-Hydroxybutanoyl-[acyl-carrier protein] + NADP+ <=> Acetoacetyl-[acp] + NADPH + H+ (R04533, EC 1.1.1.100). Catalysed by 3-oxoacyl-[acyl-carrier protein] reductase: TOPB45_1597.
  (3R)-3-Hydroxybutanoyl-[acyl-carrier protein] <=> But-2-enoyl-[acyl-carrier protein]. (3R)-3-Hydroxybutanoyl-[acyl-carrier protein] <=> But-2-enoyl-[acyl-carrier protein] + H2O (R04428, EC 4.2.1.59). Catalysed by 3-hydroxyacyl-[acyl-carrier-protein] dehydratase: TOPB45_0031.
  Butyryl-[acp] + Malonyl-[acyl-carrier protein] <=> 3-Oxohexanoyl-[acp]. Butyryl-[acp] + Malonyl-[acyl-carrier protein] <=> 3-Oxohexanoyl-[acp] + CO2 + Acyl-carrier protein (R04952, EC 2.3.1.179). Catalysed by 3-oxoacyl-[acyl-carrier-protein] synthase II: TOPB45_0015, TOPB45_1299.
  3-Oxohexanoyl-[acp] <=> (3R)-3-Hydroxyhexanoyl-[acyl-carrier protein]. (3R)-3-Hydroxyhexanoyl-[acyl-carrier protein] + NADP+ <=> 3-Oxohexanoyl-[acp] + NADPH + H+ (R04953, EC 1.1.1.100). Catalysed by 3-oxoacyl-[acyl-carrier protein] reductase: TOPB45_1597.
  (3R)-3-Hydroxyhexanoyl-[acyl-carrier protein] <=> trans-Hex-2-enoyl-[acp]. (3R)-3-Hydroxyhexanoyl-[acyl-carrier protein] <=> trans-Hex-2-enoyl-[acp] + H2O (R04954, EC 4.2.1.59). Catalysed by 3-hydroxyacyl-[acyl-carrier-protein] dehydratase: TOPB45_0031.
  Hexanoyl-[acp] + Malonyl-[acyl-carrier protein] <=> 3-Oxooctanoyl-[acp]. Hexanoyl-[acp] + Malonyl-[acyl-carrier protein] <=> 3-Oxooctanoyl-[acp] + CO2 + Acyl-carrier protein (R04957, EC 2.3.1.179). Catalysed by 3-oxoacyl-[acyl-carrier-protein] synthase II: TOPB45_0015, TOPB45_1299.
  3-Oxooctanoyl-[acp] <=> (3R)-3-Hydroxyoctanoyl-[acyl-carrier protein]. (3R)-3-Hydroxyoctanoyl-[acyl-carrier protein] + NADP+ <=> 3-Oxooctanoyl-[acp] + NADPH + H+ (R04536, EC 1.1.1.100). Catalysed by 3-oxoacyl-[acyl-carrier protein] reductase: TOPB45_1597.
  (3R)-3-Hydroxyoctanoyl-[acyl-carrier protein] <=> trans-Oct-2-enoyl-[acp]. (3R)-3-Hydroxyoctanoyl-[acyl-carrier protein] <=> trans-Oct-2-enoyl-[acp] + H2O (R04537, EC 4.2.1.59). Catalysed by 3-hydroxyacyl-[acyl-carrier-protein] dehydratase: TOPB45_0031.
  Octanoyl-[acp] + Malonyl-[acyl-carrier protein] <=> 3-Oxodecanoyl-[acp]. Octanoyl-[acp] + Malonyl-[acyl-carrier protein] <=> 3-Oxodecanoyl-[acp] + CO2 + Acyl-carrier protein (R04960, EC 2.3.1.179). Catalysed by 3-oxoacyl-[acyl-carrier-protein] synthase II: TOPB45_0015, TOPB45_1299.
  3-Oxodecanoyl-[acp] <=> (3R)-3-Hydroxydecanoyl-[acyl-carrier protein]. (3R)-3-Hydroxydecanoyl-[acyl-carrier protein] + NADP+ <=> 3-Oxodecanoyl-[acp] + NADPH (R04534, EC 1.1.1.100). Catalysed by 3-oxoacyl-[acyl-carrier protein] reductase: TOPB45_1597.
  (3R)-3-Hydroxydecanoyl-[acyl-carrier protein] <=> trans-Dec-2-enoyl-[acp]. (3R)-3-Hydroxydecanoyl-[acyl-carrier protein] <=> trans-Dec-2-enoyl-[acp] + H2O (R04535, EC 4.2.1.59). Catalysed by 3-hydroxyacyl-[acyl-carrier-protein] dehydratase: TOPB45_0031.
  Decanoyl-[acp] + Malonyl-[acyl-carrier protein] <=> 3-Oxododecanoyl-[acp]. Decanoyl-[acp] + Malonyl-[acyl-carrier protein] <=> 3-Oxododecanoyl-[acp] + CO2 + Acyl-carrier protein (R04963, EC 2.3.1.179). Catalysed by 3-oxoacyl-[acyl-carrier-protein] synthase II: TOPB45_0015, TOPB45_1299.
  3-Oxododecanoyl-[acp] <=> (3R)-3-Hydroxydodecanoyl-[acyl-carrier protein]. (3R)-3-Hydroxydodecanoyl-[acyl-carrier protein] + NADP+ <=> 3-Oxododecanoyl-[acp] + NADPH + H+ (R04964, EC 1.1.1.100). Catalysed by 3-oxoacyl-[acyl-carrier protein] reductase: TOPB45_1597.
  (3R)-3-Hydroxydodecanoyl-[acyl-carrier protein] <=> trans-Dodec-2-enoyl-[acp]. (3R)-3-Hydroxydodecanoyl-[acyl-carrier protein] <=> trans-Dodec-2-enoyl-[acp] + H2O (R04965, EC 4.2.1.59). Catalysed by 3-hydroxyacyl-[acyl-carrier-protein] dehydratase: TOPB45_0031.
  Dodecanoyl-[acyl-carrier protein] + Malonyl-[acyl-carrier protein] <=> 3-Oxotetradecanoyl-[acp]. Dodecanoyl-[acyl-carrier protein] + Malonyl-[acyl-carrier protein] <=> 3-Oxotetradecanoyl-[acp] + CO2 + Acyl-carrier protein (R04726, EC 2.3.1.179). Catalysed by 3-oxoacyl-[acyl-carrier-protein] synthase II: TOPB45_0015, TOPB45_1299.
  3-Oxotetradecanoyl-[acp] <=> (3R)-3-Hydroxytetradecanoyl-[acyl-carrier protein]. (3R)-3-Hydroxytetradecanoyl-[acyl-carrier protein] + NADP+ <=> 3-Oxotetradecanoyl-[acp] + NADPH + H+ (R04566, EC 1.1.1.100). Catalysed by 3-oxoacyl-[acyl-carrier protein] reductase: TOPB45_1597.
  (3R)-3-Hydroxytetradecanoyl-[acyl-carrier protein] <=> trans-Tetradec-2-enoyl-[acp]. (3R)-3-Hydroxytetradecanoyl-[acyl-carrier protein] <=> trans-Tetradec-2-enoyl-[acp] + H2O (R04568, EC 4.2.1.59). Catalysed by 3-hydroxyacyl-[acyl-carrier-protein] dehydratase: TOPB45_0031.
  Tetradecanoyl-[acp] + Malonyl-[acyl-carrier protein] <=> 3-Oxohexadecanoyl-[acp]. Tetradecanoyl-[acp] + Malonyl-[acyl-carrier protein] <=> 3-Oxohexadecanoyl-[acp] + CO2 + Acyl-carrier protein (R04968, EC 2.3.1.179). Catalysed by 3-oxoacyl-[acyl-carrier-protein] synthase II: TOPB45_0015, TOPB45_1299.
  3-Oxohexadecanoyl-[acp] <=> (3R)-3-Hydroxypalmitoyl-[acyl-carrier protein]. (3R)-3-Hydroxypalmitoyl-[acyl-carrier protein] + NADP+ <=> 3-Oxohexadecanoyl-[acp] + NADPH + H+ (R04543, EC 1.1.1.100). Catalysed by 3-oxoacyl-[acyl-carrier protein] reductase: TOPB45_1597.
  (3R)-3-Hydroxypalmitoyl-[acyl-carrier protein] <=> trans-Hexadec-2-enoyl-[acp]. (3R)-3-Hydroxypalmitoyl-[acyl-carrier protein] <=> trans-Hexadec-2-enoyl-[acp] + H2O (R04544, EC 4.2.1.59). Catalysed by 3-hydroxyacyl-[acyl-carrier-protein] dehydratase: TOPB45_0031.
  2-Oxoglutarate <=> L-Glutamate. L-Glutamate + NADP+ + H2O <=> 2-Oxoglutarate + Ammonia + NADPH + H+ (R00248, EC 1.4.1.13). Catalysed by glutamate synthase (NADPH) large chain: TOPB45_1255.
  6-(Hydroxymethyl)-7,8-dihydropterin <=> 6-Hydroxymethyl-7,8-dihydropterin diphosphate. ATP + 6-(Hydroxymethyl)-7,8-dihydropterin <=> AMP + 6-Hydroxymethyl-7,8-dihydropterin diphosphate (R03503, EC 2.7.6.3). Catalysed by 2-amino-4-hydroxy-6-hydroxymethyldihydropteridine diphosphokinase: TOPB45_0369.
  6-(Hydroxymethyl)-7,8-dihydropterin <=> Dihydropteroate. 6-(Hydroxymethyl)-7,8-dihydropterin + 4-Aminobenzoate <=> Dihydropteroate + H2O (R03066, EC 2.5.1.15). Catalysed by dihydropteroate synthase: TOPB45_1365.
  6-Hydroxymethyl-7,8-dihydropterin diphosphate <=> Dihydropteroate. 6-Hydroxymethyl-7,8-dihydropterin diphosphate + 4-Aminobenzoate <=> Diphosphate + Dihydropteroate (R03067, EC 2.5.1.15). Catalysed by dihydropteroate synthase: TOPB45_1365.
  Dihydropteroate <=> Dihydrofolate. ATP + Dihydropteroate + L-Glutamate <=> ADP + Orthophosphate + Dihydrofolate (R02237, EC 6.3.2.12, 6.3.2.17). Catalysed by dihydrofolate synthase / folylpolyglutamate synthase: TOPB45_1063.
  5'-Methylthioadenosine <=> S-Methyl-5-thio-D-ribose 1-phosphate. 5'-Methylthioadenosine + Orthophosphate <=> Adenine + S-Methyl-5-thio-D-ribose 1-phosphate (R01402, EC 2.4.2.28). Catalysed by purine-nucleoside/S-methyl-5'-thioadenosine phosphorylase / adenosine deaminase: TOPB45_1148.
  S-Methyl-5-thio-D-ribose 1-phosphate <=> S-Methyl-5-thio-D-ribulose 1-phosphate (R04420, EC 5.3.1.23). Catalysed by methylthioribose-1-phosphate isomerase: TOPB45_1518.
  Cobyrinate <=> Cob(II)yrinate a,c diamide. Cobyrinate + 2 L-Glutamine + 2 ATP + 2 H2O <=> Cob(II)yrinate a,c diamide + 2 L-Glutamate + 2 ADP + 2 Orthophosphate (R05815, EC 6.3.5.11). Catalysed by cobyrinic acid a,c-diamide synthase: TOPB45_1205.
  trans-Anhydromevalonate 5-phosphate <=> Isopentenyl phosphate. trans-Anhydromevalonate 5-phosphate <=> Isopentenyl phosphate + CO2 (R12895, EC 4.1.1.126). Catalysed by flavin prenyltransferase: TOPB45_1463.
  Hydrogenobyrinate <=> Hydrogenobyrinate a,c diamide. Hydrogenobyrinate + 2 L-Glutamine + 2 ATP + 2 H2O <=> Hydrogenobyrinate a,c diamide + 2 Orthophosphate + 2 L-Glutamate + 2 ADP (R05224, EC 6.3.5.9). Catalysed by cobyrinic acid a,c-diamide synthase: TOPB45_1205.
  alpha-D-Glucose 6-phosphate <=> beta-D-Glucose 6-phosphate (R02739, EC 5.3.1.9). Catalysed by glucose-6-phosphate isomerase: TOPB45_0294.
  L-Glutamate <=> L-Glutamyl-tRNA(Glu). tRNA(Glu) + L-Glutamate + ATP <=> L-Glutamyl-tRNA(Glu) + Diphosphate + AMP (R05578, EC 6.1.1.17). Catalysed by glutamyl-tRNA synthetase: TOPB45_1082.
  2-Phosphoglycolate <=> Glycolate. 2-Phosphoglycolate + H2O <=> Glycolate + Orthophosphate (R01334, EC 3.1.3.18). Catalysed by phosphoglycolate phosphatase: TOPB45_0181.
  Glycolate + Oxygen <=> Glyoxylate + Hydrogen peroxide (R00475, EC 1.1.3.15). Catalysed by glycolate dehydrogenase FAD-linked subunit: TOPB45_0002.
  Glycine <=> Ammonia. Glycine + Tetrahydrofolate + NAD+ <=> 5,10-Methylenetetrahydrofolate + Ammonia + CO2 + NADH + H+ (R01221, EC 1.4.1.27). Catalysed by glycine cleavage system H protein: TOPB45_0675.
  Demethylmenaquinol <=> Menaquinol. Demethylmenaquinol + S-Adenosyl-L-methionine <=> Menaquinol + S-Adenosyl-L-homocysteine (R09736, EC 2.1.1.163). Catalysed by demethylmenaquinone methyltransferase / 2-methoxy-6-polyprenyl-1,4-benzoquinol methylase: TOPB45_0272.
  4-Hydroxybenzoate + all-trans-Polyprenyl diphosphate <=> 4-Hydroxy-3-polyprenylbenzoate. all-trans-Polyprenyl diphosphate + 4-Hydroxybenzoate <=> 4-Hydroxy-3-polyprenylbenzoate + Diphosphate (R05000, EC 2.5.1.39). Catalysed by 4-hydroxybenzoate polyprenyltransferase: TOPB45_0221.
  4-Hydroxy-3-polyprenylbenzoate <=> 2-Polyprenylphenol. 2-Polyprenylphenol + CO2 <=> 4-Hydroxy-3-polyprenylbenzoate (R04985, EC 4.1.1.98). Catalysed by 4-hydroxy-3-polyprenylbenzoate decarboxylase: TOPB45_0561; flavin prenyltransferase: TOPB45_1463.
  2-Methoxy-6-all-trans-polyprenyl-1,4-benzoquinol <=> 5-Methoxy-2-methyl-3-(all-trans-polyprenyl)benzene-1,4-diol. S-Adenosyl-L-methionine + 2-Methoxy-6-all-trans-polyprenyl-1,4-benzoquinol <=> S-Adenosyl-L-homocysteine + 5-Methoxy-2-methyl-3-(all-trans-polyprenyl)benzene-1,4-diol (R09737, EC 2.1.1.201). Catalysed by demethylmenaquinone methyltransferase / 2-methoxy-6-polyprenyl-1,4-benzoquinol methylase: TOPB45_0272.
  N-Succinyl-2-L-amino-6-oxoheptanedioate <=> N-Succinyl-LL-2,6-diaminoheptanedioate. N-Succinyl-LL-2,6-diaminoheptanedioate + 2-Oxoglutarate <=> N-Succinyl-2-L-amino-6-oxoheptanedioate + L-Glutamate (R04475, EC 2.6.1.17). Catalysed by acetylornithine/N-succinyldiaminopimelate aminotransferase: TOPB45_0138.
  Cob(II)yrinate a,c diamide <=> Adenosyl cobyrinate a,c diamide. 2 ATP + 2 Cob(II)yrinate a,c diamide + [Reduced NADPH---hemoprotein reductase] <=> 2 Triphosphate + 2 Adenosyl cobyrinate a,c diamide + [Oxidized NADPH---hemoprotein reductase] (R12184, EC 2.5.1.17). Catalysed by cob(I)alamin adenosyltransferase: TOPB45_0268.
  Phenylacetic acid <=> Phenylacetyl-CoA. ATP + Phenylacetic acid + CoA <=> AMP + Diphosphate + Phenylacetyl-CoA (R02539, EC 6.2.1.30). Catalysed by phenylacetate-CoA ligase: TOPB45_0645.
  2,5-Diamino-6-(5-phospho-D-ribosylamino)pyrimidin-4(3H)-one <=> 2,5-Diamino-6-(5-phospho-D-ribitylamino)pyrimidin-4(3H)-one. 2,5-Diamino-6-(5-phospho-D-ribosylamino)pyrimidin-4(3H)-one + NADH + H+ <=> 2,5-Diamino-6-(5-phospho-D-ribitylamino)pyrimidin-4(3H)-one + NAD+ (R09375, EC 1.1.1.302). Catalysed by 2,5-diamino-6-(ribosylamino)-4(3H)-pyrimidinone 5'-phosphate reductase: TOPB45_0639.
  (Z)-But-2-ene-1,2,3-tricarboxylate <=> (2S,3R)-3-Hydroxybutane-1,2,3-tricarboxylate. (2S,3R)-3-Hydroxybutane-1,2,3-tricarboxylate <=> (Z)-But-2-ene-1,2,3-tricarboxylate + H2O (R04425, EC 4.2.1.99). Catalysed by aconitate hydratase A / 2-methylisocitrate dehydratase: TOPB45_1586.
  L-Leucine <=> 4-Methyl-2-oxopentanoate. L-Leucine + 2-Oxoglutarate <=> 4-Methyl-2-oxopentanoate + L-Glutamate (R01090, EC 2.6.1.42). Catalysed by branched-chain amino acid aminotransferase: TOPB45_0503.
  Oxaloacetate <=> L-Aspartate. L-Aspartate + 2-Oxoglutarate <=> Oxaloacetate + L-Glutamate (R00355, EC 2.6.1.1). Catalysed by aspartate aminotransferase: TOPB45_0681; aspartate aminotransferase: TOPB45_1216.
  Pyruvate <=> L-Alanine. L-Alanine + 2-Oxoglutarate <=> Pyruvate + L-Glutamate (R00258, EC 2.6.1.2). Catalysed by alanine-synthesizing transaminase: TOPB45_1561.
  N-Acetyl-L-citrulline <=> L-Citrulline. N-Acetyl-L-citrulline + H2O <=> Acetate + L-Citrulline (R09107, EC 3.5.1.16). Catalysed by acetylornithine deacetylase: TOPB45_1218.
  Anthraniloyl-CoA <=> 2-Methylquinolin-4-ol. Anthraniloyl-CoA + 2 Malonyl-CoA <=> 2-Methylquinolin-4-ol + 3 CO2 + 3 CoA (R12049, EC 2.3.1.-). Catalysed by acyl carrier protein: TOPB45_0016.
  Indoleglycerol phosphate <=> Indole. Indoleglycerol phosphate <=> Indole + D-Glyceraldehyde 3-phosphate (R02340, EC 4.2.1.20). Catalysed by tryptophan synthase alpha chain: TOPB45_0450; tryptophan synthase beta chain: TOPB45_0449; tryptophan synthase beta chain: TOPB45_1251.
  Hydroxylamine <=> Nitrite. Hydroxylamine + H2O + 4 Ferricytochrome c <=> Nitrite + 4 Ferrocytochrome c + 5 H+ (R10164, EC 1.7.2.6). Catalysed by hydroxylamine dehydrogenase: TOPB45_0384, TOPB45_0551.
  Acetate <=> Acetyl-CoA. ATP + Acetate + CoA <=> AMP + Diphosphate + Acetyl-CoA (R00235, EC 6.2.1.1). Catalysed by acetyl-CoA synthetase: TOPB45_0636.
  Acetyl-CoA <=> 5-Methyl-5,6,7,8-tetrahydromethanopterin. Acetyl-CoA + 5,6,7,8-Tetrahydromethanopterin <=> CoA + 5-Methyl-5,6,7,8-tetrahydromethanopterin + CO (R09096). Catalysed by acetyl-CoA decarbonylase/synthase, CODH/ACS complex subunit gamma: TOPB45_0393.
  3-Amino-2-oxopropyl phosphate <=> Pyridoxine phosphate. 3-Amino-2-oxopropyl phosphate + 1-Deoxy-D-xylulose 5-phosphate <=> Pyridoxine phosphate + Orthophosphate + 2 H2O (R05838, EC 2.6.99.2). Catalysed by pyridoxine 5-phosphate synthase: TOPB45_1438.
  7,8-Dihydroneopterin 3'-triphosphate <=> 6-Pyruvoyltetrahydropterin. 7,8-Dihydroneopterin 3'-triphosphate <=> 6-Pyruvoyltetrahydropterin + Triphosphate (R04286, EC 4.2.3.12). Catalysed by 6-pyruvoyltetrahydropterin/6-carboxytetrahydropterin synthase: TOPB45_1346.
  Ammonia <=> L-Glutamine. ATP + L-Glutamate + Ammonia <=> ADP + Orthophosphate + L-Glutamine (R00253, EC 6.3.1.2). Catalysed by glutamine synthetase: TOPB45_1257.
  (2R)-3-Sulfolactate <=> 3-Sulfopyruvate. (2R)-3-Sulfolactate + NAD+ <=> 3-Sulfopyruvate + NADH + H+ (R07136, EC 1.1.1.37). Catalysed by malate dehydrogenase: TOPB45_0217.
  L-Tyrosine <=> 3-(4-Hydroxyphenyl)pyruvate. L-Tyrosine + 2-Oxoglutarate <=> 3-(4-Hydroxyphenyl)pyruvate + L-Glutamate (R00734, EC 2.6.1.1, 2.6.1.9). Catalysed by aspartate aminotransferase: TOPB45_0681; histidinol-phosphate aminotransferase: TOPB45_1156; aspartate aminotransferase: TOPB45_1216.
  UDP-N-acetyl-2-amino-2-deoxy-D-glucuronate <=> UDP-2-acetamido-2-deoxy-alpha-D-ribo-hex-3-uluronate. UDP-N-acetyl-2-amino-2-deoxy-D-glucuronate + NAD+ <=> UDP-2-acetamido-2-deoxy-alpha-D-ribo-hex-3-uluronate + NADH + H+ (R10140, EC 1.1.1.335). Catalysed by UDP-N-acetyl-2-amino-2-deoxyglucuronate dehydrogenase: TOPB45_1236.
  UDP-2-acetamido-2-deoxy-alpha-D-ribo-hex-3-uluronate <=> UDP-2-acetamido-3-amino-2,3-dideoxy-alpha-D-glucuronate. UDP-2-acetamido-2-deoxy-alpha-D-ribo-hex-3-uluronate + L-Glutamate <=> UDP-2-acetamido-3-amino-2,3-dideoxy-alpha-D-glucuronate + 2-Oxoglutarate (R10141, EC 2.6.1.98). Catalysed by UDP-2-acetamido-2-deoxy-ribo-hexuluronate aminotransferase: TOPB45_1002.
  1D-myo-Inositol 3-phosphate <=> myo-Inositol. 1D-myo-Inositol 3-phosphate + H2O <=> myo-Inositol + Orthophosphate (R01187, EC 3.1.3.25). Catalysed by myo-inositol-1(or 4)-monophosphatase: TOPB45_0628.
  1-Acyl-sn-glycerol 3-phosphate <=> Phosphatidate. Phosphatidate + CoA <=> 1-Acyl-sn-glycerol 3-phosphate + Acyl-CoA (R02241, EC 2.3.1.51). Catalysed by 1-acyl-sn-glycerol-3-phosphate acyltransferase: TOPB45_0373.
  (S)-1-Pyrroline-5-carboxylate <=> L-Proline. L-Proline + NAD+ <=> (S)-1-Pyrroline-5-carboxylate + NADH + H+ (R01248, EC 1.5.1.2). Catalysed by pyrroline-5-carboxylate reductase: TOPB45_0624.
  N-Acetylmuramate <=> N-Acetylmuramic acid alpha-1-phosphate. N-Acetylmuramate + ATP <=> N-Acetylmuramic acid alpha-1-phosphate + ADP (R11024, EC 2.7.1.221). Catalysed by N-acetylmuramate 1-kinase: TOPB45_1404.
  3-Phospho-D-glycerate <=> 3-Phosphonooxypyruvate. 3-Phospho-D-glycerate + NAD+ <=> 3-Phosphonooxypyruvate + NADH + H+ (R01513, EC 1.1.1.95). Catalysed by D-3-phosphoglycerate dehydrogenase / 2-oxoglutarate reductase: TOPB45_0023.
  Chorismate <=> Prephenate (R01715, EC 5.4.99.5). Catalysed by chorismate mutase / prephenate dehydratase: TOPB45_1476.
  Prephenate <=> Phenylpyruvate. Prephenate <=> Phenylpyruvate + H2O + CO2 (R01373, EC 4.2.1.51). Catalysed by chorismate mutase / prephenate dehydratase: TOPB45_1476.
  Phenylpyruvate <=> L-Phenylalanine. L-Phenylalanine + 2-Oxoglutarate <=> Phenylpyruvate + L-Glutamate (R00694, EC 2.6.1.1, 2.6.1.9). Catalysed by aspartate aminotransferase: TOPB45_0681; histidinol-phosphate aminotransferase: TOPB45_1156; aspartate aminotransferase: TOPB45_1216.
  L-Arogenate <=> L-Phenylalanine. L-Arogenate <=> L-Phenylalanine + H2O + CO2 (R00691, EC 4.2.1.51). Catalysed by chorismate mutase / prephenate dehydratase: TOPB45_1476.
  CO <=> Acetyl-CoA. Acetyl-CoA + Tetrahydrosarcinapterin <=> CoA + 5-Methyl-H4SPT + CO (R10219). Catalysed by acetyl-CoA decarbonylase/synthase, CODH/ACS complex subunit gamma: TOPB45_0393.
  Hexadecanoic acid <=> Palmitoyl-CoA. ATP + Hexadecanoic acid + CoA <=> AMP + Palmitoyl-CoA + Diphosphate (R01280, EC 6.2.1.3). Catalysed by long-chain-fatty-acid---CoA ligase: TOPB45_1300.
  Ubiquinone + NADH + H+ => Ubiquinol + NAD+. Ubiquinone + NADH + H+ + 4 H+ <=> Ubiquinol + NAD+ + 4 H+ (R11945, EC 7.1.1.2). Catalysed by NADH-quinone oxidoreductase subunit A: TOPB45_0100; NADH-quinone oxidoreductase subunit B: TOPB45_0099; NADH-quinone oxidoreductase subunit C: TOPB45_0098; NADH-quinone oxidoreductase subunit D: TOPB45_0097; NADH-quinone oxidoreductase subunit H: TOPB45_0096; NADH-quinone oxidoreductase subunit I: TOPB45_0095; NADH-quinone oxidoreductase subunit J: TOPB45_0094; NADH-quinone oxidoreductase subunit K: TOPB45_0093; NADH-quinone oxidoreductase subunit L: TOPB45_0092; NADH-quinone oxidoreductase subunit M: TOPB45_0091; NADH-quinone oxidoreductase subunit N: TOPB45_0090.
  D-Ribose 5-phosphate <=> 5-Phospho-alpha-D-ribose 1-diphosphate. ATP + D-Ribose 5-phosphate <=> AMP + 5-Phospho-alpha-D-ribose 1-diphosphate (R01049, EC 2.7.6.1). Catalysed by ribose-phosphate pyrophosphokinase: TOPB45_0075.
  Malonyl-[acyl-carrier protein] + Hexadecanoyl-[acp] <=> 3-Oxostearoyl-[acp]. Hexadecanoyl-[acp] + Malonyl-[acyl-carrier protein] <=> 3-Oxostearoyl-[acp] + Acyl-carrier protein + CO2 (R07762, EC 2.3.1.179). Catalysed by 3-oxoacyl-[acyl-carrier-protein] synthase II: TOPB45_0015, TOPB45_1299.
  3-Oxostearoyl-[acp] <=> (3R)-3-Hydroxyoctadecanoyl-[acyl-carrier protein]. 3-Oxostearoyl-[acp] + NADPH + H+ <=> (3R)-3-Hydroxyoctadecanoyl-[acyl-carrier protein] + NADP+ (R07763, EC 1.1.1.100). Catalysed by 3-oxoacyl-[acyl-carrier protein] reductase: TOPB45_1597.
  (3R)-3-Hydroxyoctadecanoyl-[acyl-carrier protein] <=> (2E)-Octadecenoyl-[acp]. (3R)-3-Hydroxyoctadecanoyl-[acyl-carrier protein] <=> (2E)-Octadecenoyl-[acp] + H2O (R07764, EC 2.3.1.-, 4.2.1.-). Catalysed by 3-hydroxyacyl-[acyl-carrier-protein] dehydratase: TOPB45_0031.
  Retinol <=> Retinal. Retinol + NAD+ <=> Retinal + NADH + H+ (R02124, EC 1.1.1.1). Catalysed by alcohol dehydrogenase, propanol-preferring: TOPB45_0244.
  CoA <=> Acyl-carrier protein. CoA + Apo-[acyl-carrier protein] <=> Adenosine 3',5'-bisphosphate + Acyl-carrier protein (R01625, EC 2.7.8.7). Catalysed by holo-[acyl-carrier protein] synthase: TOPB45_0013.
  Pantetheine 4'-phosphate <=> Dephospho-CoA. Dephospho-CoA + H2O <=> Pantetheine 4'-phosphate + AMP (R03036, EC 3.6.1.9). Catalysed by nucleoside triphosphate diphosphatase: TOPB45_1289.
  L-Glutamate <=> L-Glutamine. L-Glutamine + H2O <=> L-Glutamate + Ammonia (R00256, EC 3.5.1.2, 6.3.5.5). Catalysed by carbamoyl-phosphate synthase large subunit: TOPB45_1276; carbamoyl-phosphate synthase small subunit: TOPB45_0533; phosphoribosylformylglycinamidine synthase subunit PurQ / glutaminase: TOPB45_0067.
  L-Glutamate <=> D-Glutamate (R00260, EC 5.1.1.3). Catalysed by glutamate racemase: TOPB45_0137.
  2-Oxoglutarate <=> L-Glutamate. 2 L-Glutamate + NADP+ <=> L-Glutamine + 2-Oxoglutarate + NADPH + H+ (R00114, EC 1.4.1.13). Catalysed by glutamate synthase (NADPH) large chain: TOPB45_1255.
  (4R)-4-Hydroxy-2-oxoglutarate <=> L-erythro-4-Hydroxyglutamate. L-erythro-4-Hydroxyglutamate + 2-Oxoglutarate <=> (4R)-4-Hydroxy-2-oxoglutarate + L-Glutamate (R05052, EC 2.6.1.1). Catalysed by aspartate aminotransferase: TOPB45_0681; aspartate aminotransferase: TOPB45_1216.
  Glyoxylate <=> Glycolate. Glycolate + Acceptor <=> Glyoxylate + Reduced acceptor (R00476, EC 1.1.99.14). Catalysed by glycolate dehydrogenase FAD-linked subunit: TOPB45_0002.
  Acetate <=> Acetyl-CoA. ATP + Acetate + CoA <=> ADP + Acetyl-CoA + Orthophosphate (R00229, EC 6.2.1.13). Catalysed by acetate---CoA ligase (ADP-forming): TOPB45_0633.
  Acetate <=> Acetyl adenylate. ATP + Acetate <=> Diphosphate + Acetyl adenylate (R00316, EC 6.2.1.1). Catalysed by acetyl-CoA synthetase: TOPB45_0636.
  Acetyl adenylate <=> Acetyl-CoA. Acetyl adenylate + CoA <=> AMP + Acetyl-CoA (R00236, EC 6.2.1.1). Catalysed by acetyl-CoA synthetase: TOPB45_0636.
  Acetyl phosphate <=> Acetate. Acetyl phosphate + H2O <=> Acetate + Orthophosphate (R00317, EC 3.6.1.7). Catalysed by acylphosphatase: TOPB45_0303.
  Pyruvate <=> (R)-Lactate. (R)-Lactate + NAD+ <=> Pyruvate + NADH + H+ (R00704, EC 1.1.1.28). Catalysed by D-lactate dehydrogenase: TOPB45_0638.
  L-Cysteate <=> 3-Sulfopyruvate. L-Cysteate + 2-Oxoglutarate <=> 3-Sulfopyruvate + L-Glutamate (R02433, EC 2.6.1.1). Catalysed by aspartate aminotransferase: TOPB45_0681; aspartate aminotransferase: TOPB45_1216.
  D-Alanine <=> D-Alanyl-D-alanine. ATP + 2 D-Alanine <=> ADP + Orthophosphate + D-Alanyl-D-alanine (R01150, EC 6.3.2.4). Catalysed by D-alanine-D-alanine ligase: TOPB45_1022.
  3-Sulfinylpyruvate <=> 3-Sulfino-L-alanine. 3-Sulfino-L-alanine + 2-Oxoglutarate <=> 3-Sulfinylpyruvate + L-Glutamate (R02619, EC 2.6.1.1). Catalysed by aspartate aminotransferase: TOPB45_0681; aspartate aminotransferase: TOPB45_1216.
  L-Cysteine + [Enzyme]-cysteine <=> [Enzyme]-S-sulfanylcysteine. [Enzyme]-cysteine + L-Cysteine <=> [Enzyme]-S-sulfanylcysteine + L-Alanine (R07460, EC 2.8.1.7). Catalysed by cysteine desulfurase: TOPB45_0236.
  Mercaptopyruvate <=> L-Cysteine. L-Cysteine + 2-Oxoglutarate <=> Mercaptopyruvate + Glutamate (R00896, EC 2.6.1.1). Catalysed by aspartate aminotransferase: TOPB45_0681; aspartate aminotransferase: TOPB45_1216.
  Phosphoenolpyruvate <=> Pyruvate. Nucleoside triphosphate + Pyruvate <=> NDP + Phosphoenolpyruvate (R02320, EC 2.7.1.40). Catalysed by pyruvate kinase: TOPB45_1042.
  Oxaloacetate <=> L-Aspartate. L-Aspartate + H2O + Oxygen <=> Oxaloacetate + Ammonia + Hydrogen peroxide (R00357, EC 1.4.3.16). Catalysed by L-aspartate oxidase: TOPB45_1612.
  D-Glutamate <=> D-Glutamine. D-Glutamine + H2O <=> D-Glutamate + Ammonia (R01579, EC 3.5.1.2). Catalysed by phosphoribosylformylglycinamidine synthase subunit PurQ / glutaminase: TOPB45_0067.
  5'-Methylthioadenosine <=> 5'-S-Methyl-5'-thioinosine. 5'-Methylthioadenosine + H2O <=> 5'-S-Methyl-5'-thioinosine + Ammonia (R09660, EC 3.5.4.31). Catalysed by 5-methylthioadenosine/S-adenosylhomocysteine deaminase: TOPB45_0635.
  (S)-3-Hydroxyisobutyrate <=> (S)-Methylmalonate semialdehyde. (S)-3-Hydroxyisobutyrate + NAD+ <=> (S)-Methylmalonate semialdehyde + NADH + H+ (R05066, EC 1.1.1.31). Catalysed by 3-hydroxyisobutyrate dehydrogenase: TOPB45_0580.
  GTP <=> GMP. GTP + H2O <=> GMP + Diphosphate (R00426, EC 3.6.1.9). Catalysed by nucleoside triphosphate diphosphatase: TOPB45_1289.
  GTP <=> Guanosine 3'-diphosphate 5'-triphosphate. ATP + GTP <=> AMP + Guanosine 3'-diphosphate 5'-triphosphate (R00429, EC 2.7.6.5). Catalysed by GTP diphosphokinase / guanosine-3',5'-bis(diphosphate) 3'-diphosphatase: TOPB45_1413.
  Guanosine 3'-diphosphate 5'-triphosphate <=> Guanosine 3',5'-bis(diphosphate). Guanosine 3'-diphosphate 5'-triphosphate + H2O <=> Guanosine 3',5'-bis(diphosphate) + Orthophosphate (R03409, EC 3.6.1.11, 3.6.1.40). Catalysed by exopolyphosphatase / guanosine-5'-triphosphate,3'-diphosphate pyrophosphatase: TOPB45_0837.
  Guanosine 3',5'-bis(diphosphate) <=> GDP. Guanosine 3',5'-bis(diphosphate) + H2O <=> GDP + Diphosphate (R00336, EC 3.1.7.2). Catalysed by GTP diphosphokinase / guanosine-3',5'-bis(diphosphate) 3'-diphosphatase: TOPB45_1413.
  GDP <=> GTP. GTP + Pyruvate <=> GDP + Phosphoenolpyruvate (R00430, EC 2.7.1.40). Catalysed by pyruvate kinase: TOPB45_1042.
  Guanine <=> GMP. GMP + Diphosphate <=> Guanine + 5-Phospho-alpha-D-ribose 1-diphosphate (R01229, EC 2.4.2.8). Catalysed by hypoxanthine phosphoribosyltransferase: TOPB45_1487.
  Xanthine <=> Xanthosine 5'-phosphate. Xanthosine 5'-phosphate + Diphosphate <=> Xanthine + 5-Phospho-alpha-D-ribose 1-diphosphate (R02142, EC 2.4.2.8). Catalysed by hypoxanthine phosphoribosyltransferase: TOPB45_1487.
  Xanthosine 5'-phosphate <=> Xanthosine. Xanthosine 5'-phosphate + H2O <=> Xanthosine + Orthophosphate (R02719, EC 3.1.3.5). Catalysed by 5'/3'-nucleotidase: TOPB45_0530.
